548476.3 (emmamglass/ProbioticsAndWomensHealth): Exchange and demand reactions
Organism: Corynebacterium aurimucosum ATCC 700975
49 reactions.

Boundary reactions, extracellular, both ways: Folate; Riboflavin; Fe2+; Citrate; Nicotinamide; L-Valine; Mg; Phosphate; Nitrate; L-Tryptophan; PAN; L-Proline; Cl-; L-Methionine; K+; Co2+; Ca2+; Na+; Oxaloacetate; L-Tyrosine; Sulfate; L-Leucine; Adenosine; Thiamin; Pyridoxol; BIOT; L-Phenylalanine; Nitrite; Mn2+; L-Cysteine; H+; H2O; L-Alanine; L-Arginine; L-Asparagine; L-Aspartate; L-Glutamine; L-Glutamate; Glycine; L-Histidine; L-Isoleucine; L-Lysine; L-Serine; L-Threonine; D-Glucose; Tetrathionate; Cytidine; Ubiquinol-8.
Boundary reactions, cytosol, leaves the system: Biomass.